AGORA2 Escherichia coli P0298942 6: Tyrosine metabolism
Organism: Escherichia coli P0298942 6
16 reactions and 16 genes.

1. 3-Hydroxyphenylacetate,NADH:oxygen oxidoreductase (3-hydroxylating) (3HPHACOX), EC 1.14.13.3
   3-Hydroxyphenylacetate + H+ + NADH + O2 -> (3,4-dihydroxyphenyl)acetate + H2O + NAD+  (cytosol)
   Genes: ECP02989426_RS25650
   MetaNetX MNXR15304

2. 3,4-dihydroxyphenylacetate 2,3-dioxygenase (DHPDO), EC 1.13.11.15
   (3,4-dihydroxyphenyl)acetate + O2 -> 5-Carboxymethyl-2-hydroxymuconate semialdehyde + H+  (cytosol)
   Genes: ECP02989426_RS25680
   MetaNetX MNXR56777

3. 4 carboxy 2 hydroxymuconate 6 semialdehyde dehydrogenase (4C2HM6SADH), EC 1.1.1.312
   5-Carboxymethyl-2-hydroxymuconate semialdehyde + H2O + NAD+ -> 5-Carboxymethyl-2-hydroxymuconate + 2 H+ + NADH  (cytosol)
   Genes: ECP02989426_RS25685
   MetaNetX MNXR56603

4. 5 carboxymethyl 2 hydroxymuconate delta isomerase (5CM2HMUDI), EC 5.3.3.10
   5-Carboxymethyl-2-hydroxymuconate <-> 5-Carboxy-2-oxohept-3-enedioate  (cytosol)
   Genes: ECP02989426_RS25675
   MetaNetX MNXR81415

5. 5 carboxy 2 oxohept 3 enedioate decarboxylation (5C2O3EDDC), EC 4.1.1.68
   5-Carboxy-2-oxohept-3-enedioate + H+ -> 2-Hydroxyhepta-2-4-dienedioate + CO2  (cytosol)
   Genes: ECP02989426_RS25690
   MetaNetX MNXR85217

6. 2-hydroxyhepta-2,4-diene-1,7-dioate isomerase (HHDDI), EC 4.1.1.68
   2-Hydroxyhepta-2-4-dienedioate <-> 2-Oxohept-3-ene-1,7-dioate  (cytosol)
   Genes: ECP02989426_RS25690
   MetaNetX MNXR85184

7. 2-oxo-hept-3-ene-1,7-dioate hydratase (OHEDH), EC 4.2.1.-
   2-Oxohept-3-ene-1,7-dioate + H2O -> 2,4-Dihydroxyhept-2-enedioate  (cytosol)
   Genes: ECP02989426_RS25670
   MetaNetX MNXR83522

8. 2,4-dihydroxyhept-2-ene-1,7-dioic acid aldolase (DHEDAA), EC 4.1.2.52
   2,4-Dihydroxyhept-2-enedioate -> Pyruvate + Succinic semialdehyde  (cytosol)
   Genes: ECP02989426_RS25665
   MetaNetX MNXR59271

9. 4-hydroxyphenylacetate,nadh[c]:oxygen oxidoreductase (3-hydroxylating) (4HP34DHPD), EC 1.14.13.3
   4-hydroxyphenylacetate + H+ + NADH + O2 -> (3,4-dihydroxyphenyl)acetate + H2O + NAD+  (cytosol)
   Genes: ECP02989426_RS25650
   MetaNetX MNXR72011

10. Arogenate dehydrogenase (NAD+) (L_AROND), EC 1.3.1.43
   L-Arogenate + NAD+ <-> CO2 + NADH + L-tyrosine  (cytosol)
   Genes: 1116143.3.3104_10_23.peg
   MetaNetX MNXR7251

11. 2-iminoacetate synthase (2IMZS)
   S-Adenosyl-L-methionine + NADPH + L-tyrosine <-> 5-Deoxyadenosine + H+ + Iminoglycine + L-methionine + NADP+ + p-Cresol  (cytosol)
   Genes: 1116143.3.4638.peg

12. Tyrosine Transaminase (TYRTA), EC 2.6.1.1, 2.6.1.5, 2.6.1.57, 2.6.1.9
   2-Oxoglutarate + L-tyrosine <-> 3-(4-hydroxyphenyl)pyruvate + L-glutamate  (cytosol)
   Genes: 1116143.3.1351_21.peg or 1116143.3.2523_20.peg or 1116143.3.4712_16.peg or 1116143.3.5073_21.peg
   KEGG R00734; MetaNetX MNXR105000

13. 4-Hydroxyphenylpyruvate:Oxygen Oxidoreductase (34HPPOR), EC 1.13.11.27
   3-(4-hydroxyphenyl)pyruvate + O2 -> CO2 + homogentisate  (cytosol)
   Genes: ECP02989426_RS24735
   Rhea 16192; KEGG R02521; MetaNetX MNXR94843

14. prephenate dehydrogenase (PPND), EC 1.3.1.12
   NAD+ + Prephenate -> 3-(4-hydroxyphenyl)pyruvate + CO2 + NADH  (cytosol)
   Genes: 1116143.3.3104_10_23.peg
   MetaNetX MNXR4402

15. PrephenateNADP+ oxidoreductase(decarboxylating) (PPND2), EC 1.3.1.13
   NADP+ + Prephenate -> 3-(4-hydroxyphenyl)pyruvate + CO2 + NADPH  (cytosol)
   Genes: ECP02989426_RS15700
   MetaNetX MNXR4403

16. Tyramine:Oxygen Oxidoreductase (Deaminating) (Flavin-Containing) (Cytosol) (TYROXDAc), EC 1.4.3.21, 1.4.3.4, 1.4.9.2, 1.4.99.4
   H2O + O2 + Tyramine -> (4-hydroxyphenyl)acetaldehyde + Hydrogen peroxide + Ammonium  (cytosol)
   Genes: ECP02989426_RS09365
   KEGG R02382; MetaNetX MNXR104996

Genes: 1116143.3.4638.peg, ECP02989426_RS24735, ECP02989426_RS25650, ECP02989426_RS25685, ECP02989426_RS25690, ECP02989426_RS25675, ECP02989426_RS25665, ECP02989426_RS25680, 1116143.3.3104_10_23.peg, ECP02989426_RS25670, ECP02989426_RS15700, ECP02989426_RS09365, 1116143.3.1351_21.peg, 1116143.3.2523_20.peg, 1116143.3.4712_16.peg, 1116143.3.5073_21.peg